coenzyme A biosynthesis I (prokaryotic) in an organism or community that the file does not name
Subsystem of B22L (wtscott31/megasphaera-mjr8396c-gem), a genome-scale metabolic model of an organism or community that the file does not name. It holds 4 reactions and 2 genes.

- CTP + L-Cysteine + 4-phosphopantothenate => PPi + 2 H+ + CMP + (R)-4'-Phosphopantothenoyl-L-cysteine in the cytosol. (R)-4'-Phosphopantothenate:L-cysteine ligase (EC 6.3.2.5), encoded by NZ_CP007443_1_500. KEGG R04231; MetaNetX MNXR103119.
- H+ + (R)-4'-Phosphopantothenoyl-L-cysteine => CO2 + Phosphopantetheine in the cytosol. N-[(R)-4'-Phosphopantothenoyl]-L-cysteine carboxy-lyase (EC 4.1.1.36), encoded by NZ_CP007443_1_500. KEGG R03269; MetaNetX MNXR103098.
- ATP + Phosphopantetheine <=> PPi + Dephospho-CoA in the cytosol. ATP:pantetheine-4'-phosphate adenylyltransferase (EC 2.7.7.3), encoded by NZ_CP007443_1_236. KEGG R03035; MetaNetX MNXR95892.
- ATP + L-Cysteine + 4-phosphopantothenate => PPi + 2 H+ + AMP + (R)-4'-Phosphopantothenoyl-L-cysteine in the cytosol. (R)-4'-Phosphopantothenate:L-cysteine ligase (EC 6.3.2.5), encoded by NZ_CP007443_1_500. KEGG R04230; MetaNetX MNXR103120.